AGORA2 Staphylococcus aureus M0350: Tetrahydrobiopterin metabolism
Organism: Staphylococcus aureus M0350
3 reactions and 2 genes.

- 6,7-dihydrobiopterin + H+ + NADH -> NAD+ + 5,6,7,8-tetrahydrobiopterin in the cytosol. 6, 7-Dihydropteridine Reductase (EC 1.5.1.34), encoded by UGU_RS06040. MetaNetX MNXR97436.
- GTP + H2O -> 7,8-dihydroneopterin 3-triphosphate(4-) + Formate + H+ in the cytosol. GTP Cyclohydrolase I (EC 3.5.4.16), encoded by 1158523.3.1098_2.peg. Rhea 17476; KEGG R00424; MetaNetX MNXR100453.
- 6,7-dihydrobiopterin + H+ + NADPH -> NADP+ + 5,6,7,8-tetrahydrobiopterin in the cytosol. NADPH:6, 7-Dihydropteridine Oxidoreductase Ec:1.5.1.34, encoded by UGU_RS06040. MetaNetX MNXR105334.